L-lysine fermentation to acetate and butanoate in Stanieria cyanosphaera
Subsystem of Stanieria-Cyanosphaera (paromita98/RECONSTRUCTION-OF-GENOME-SCALE-METABOLIC-MODEL), a genome-scale metabolic model of Stanieria cyanosphaera. It holds 4 reactions and 2 genes.

reaction | equation | compartment | EC | gene rule | PMID
rxn00173_c0: acetyl-CoA:phosphate acetyltransferase | Phosphate + Acetyl-CoA <=> CoA + Acetylphosphate | cytosol | 2.3.1.8 | - | -
rxn00225_c0: ATP:acetate phosphotransferase | ATP + Acetate <=> ADP + Acetylphosphate | cytosol | 2.7.2.1 | NC_019748_1_1037793_1036588 | -
rxn00178_c0: Acetyl-CoA:acetyl-CoA C-acetyltransferase | 2 Acetyl-CoA <=> CoA + Acetoacetyl-CoA | cytosol | 2.3.1.9 | NC_019748_1_4786513_4787691 | -
rxn00874_c0: butanoyl-CoA:acetyl-CoA C-butanoyltransferase | Acetyl-CoA + Butyryl-CoA <=> CoA + 3-Oxohexanoyl-CoA | cytosol | 2.3.1.9, 2.3.1.16 | - | -

Genes: NC_019748_1_4786513_4787691, NC_019748_1_1037793_1036588